One subsystem of acAMD-2_SEED_model (celawson87/reverseEcology), a genome-scale metabolic model of an organism or community that the file does not name: 4 reactions and 6 genes.
The model file names no subsystems; reactions are grouped by the subsystem or pathway that their identifiers have in BiGG, VMH, KEGG or MetaCyc, so a group may be only a fragment of its pathway.

- L-Aspartate + O2 -> H+ + Iminoaspartate + H2O2 in the cytosol_0. L-aspartate oxidase (EC 1.4.3.16), encoded by kb|g.261678.CDS.572.
- Iminoaspartate + Glycerone-phosphate -> Quinolinate + H+ + 2 H2O + Phosphate in the cytosol_0. quinolinate synthase (EC 2.5.1.72), encoded by kb|g.261678.CDS.105.
- Quinolinate + 2 H+ + PRPP -> CO2 + Nicotinate ribonucleotide + PPi in the cytosol_0. Nicotinate-nucleotide:pyrophosphate phosphoribosyltransferase (EC 2.4.2.19), encoded by kb|g.261678.CDS.573.
- NAD + NADPH <-> NADP + NADH in the cytosol_0. NADPH:NAD+ oxidoreductase (B-specific) (EC 1.6.1.2), encoded by (kb|g.261678.CDS.520 or kb|g.261678.CDS.521) or kb|g.261678.CDS.522.

Subsystem: Nicotinate and nicotinamide metabolism